Lactobacillus crispatus strain VMC3 (Tjmoutinho/Lactobacillus): Reactions with no subsystem (part 2 of 2)
Organism: Lactobacillus crispatus
254 reactions and 189 genes.

reaction | equation | compartment | EC | gene rule | PMID
rxn10060_c: NAD kinase (dTTP) | NAD + TTP ⇌ NADP + H+ + dTDP | cytosol | 2.7.1.23 | 47770_._28_._peg_._1880 | -
rxn12638_c: methionyl aminopeptidase | H2O + gly-pro-L → Glycine + L-Proline | cytosol | - | 47770_._28_._peg_._1848 or 47770_._28_._peg_._306 | -
rxn10222_c: isotetradecanoyl-phosphatidate cytidylyltransferase | CTP + 1,2-diisotetradecanoyl-sn-glycerol 3-phosphate ⇌ PPi + H+ + CDP-1,2-diisotetradecanoylglycerol | cytosol | 2.7.7.41 | 47770_._28_._peg_._492 | -
rxn08792_c: lactate oxidation | L-Lactate + Ubiquinone-8 → Pyruvate + Ubiquinol-8 | cytosol | 1.1.2.3 | 47770_._28_._peg_._152 or 47770_._28_._peg_._1766 or 47770_._28_._peg_._427 | -
rxn03848_c: Biuret amidohydrolase | H2O + H+ + Biuret ⇌ CO2 + NH3 + Urea | cytosol | 3.5.1.84 | 47770_._28_._peg_._136 or 47770_._28_._peg_._2236 | -
rxn03406_c: Undecaprenyl-diphospho-N-acetylmuramoyl-(N-acetylglucosamine)- | ATP + NH3 + Undecaprenyl-diphospho-N-acetylmuramoyl-(N-acetylglucosamine)-L-alanyl-D-glutamyl-L-lysyl-D-alanyl-D-alanine → ADP + Phosphate + H+ + Undecaprenyl-diphospho-N-acetylmuramoyl-(N-acetylglucosamine)-L-alanyl-D-glutaminyl-L-lysyl-D-alanyl-D-alanine | cytosol | 6.3.1.2 | 47770_._28_._peg_._397 | -
rxn09562_c: guanylate kinase (GMP:dATP) | H+ + dATP + GMP ⇌ GDP + dADP | cytosol | - | 47770_._28_._peg_._295 | -
rxn03282_c: rxn03282 | NAD + 5beta-Cholestane-3alpha,7alpha,26-triol ⇌ NADH + H+ + 3alpha,7alpha-Dihydroxy-5beta-cholestan-26-al | cytosol | 1.1.1.1 | 47770_._28_._peg_._1050 | -
rxn01259_c: Isomaltose 6-alpha-D-glucanohydrolase | H2O + Brachiose → 2 D-Glucose | cytosol | 3.2.1.10 | 47770_._28_._peg_._2061 | -
rxn13784_c: RNA transcription | → RNA transcription | cytosol | - | 47770_._28_._peg_._1159 and 47770_._28_._peg_._166 and 47770_._28_._peg_._167 and 47770_._28_._peg_._199 and 47770_._28_._peg_._272 and 47770_._28_._peg_._487 and 47770_._28_._peg_._608 and 47770_._28_._peg_._790 and 47770_._28_._peg_._791 | -
rxn08306_c: CDP-diacylglycerol synthetase (n-C12:0) | CTP + 1,2-didodecanoyl-sn-glycerol 3-phosphate ⇌ PPi + H+ + CDP-1,2-didodecanoylglycerol | cytosol | 2.7.7.41 | 47770_._28_._peg_._492 | -
rxn02379_c: alpha-D-Hexose 1-phosphate 1,6-phosphomutase | alpha-D-Hexose 1-phosphate ⇌ alpha-D-Hexose 6-phosphate | cytosol | 5.4.2.2 | 47770_._28_._peg_._1214 or 47770_._28_._peg_._2058 | -
rxn01133_c: Acetyl-CoA:maltose O-acetyltransferase | Acetyl-CoA + Maltose → CoA + Acetyl-maltose | cytosol | 2.3.1.79 | 47770_._28_._peg_._1531 | -
rxn12643_c: aminopeptidase | H2O + Ala-Leu → L-Alanine + L-Leucine | cytosol | 3.4.13.18 | 47770_._28_._peg_._1848 or 47770_._28_._peg_._306 | -
rxn10294_c: isotetradecanoyl-lipoteichoic acid synthesis (n=24), linked, unsubstituted | 24 CDPglycerol + Diglucosyl-1,2 diisotetradecanoylglycerol ⇌ 24 CMP + 24 H+ + Isotetradecanoyllipoteichoic acid (n=24), linked, unsubstituted | cytosol | 2.7.8.12 | 47770_._28_._peg_._1490 | -
rxn10321_c: isotetradecanoyl-lipoteichoic acid synthesis (n=24), unlinked, D-alanine substituted | 24 ATP + 24 D-Alanine + Isotetradecanoyllipoteichoic acid (n=24), linked, unsubstituted → 24 PPi + 24 AMP + 48 H+ + Isotetradecanoyllipoteichoic acid (n=24), linked, D-alanine substituted | cytosol | - | 47770_._28_._peg_._2119 | -
rxn10303_c: isotetradecanoyl-lipoteichoic acid synthesis (n=24), linked, glucose substituted | 24 UDP-glucose + Isotetradecanoyllipoteichoic acid (n=24), linked, unsubstituted ⇌ 24 UDP + Isotetradecanoyllipoteichoic acid (n=24), linked, glucose substituted | cytosol | 2.4.1.52 | 47770_._28_._peg_._1495 | -
rxn05872_c: Secondary_alcohol:NAD+ oxidoreductase | NAD + Secondary alcohol ⇌ NADH + H+ + Ketone | cytosol | 1.1.1.1 | 47770_._28_._peg_._1050 | -
rxn13782_c: Protein biosynthesis | → Protein biosynthesis | cytosol | - | (47770_._28_._peg_._186 or 47770_._28_._peg_._1955) and 47770_._28_._peg_._102 and 47770_._28_._peg_._1133 and 47770_._28_._peg_._1161 and 47770_._28_._peg_._1162 and 47770_._28_._peg_._1168 and 47770_._28_._peg_._1332 and 47770_._28_._peg_._1339 and 47770_._28_._peg_._1384 and 47770_._28_._peg_._1403 and 47770_._28_._peg_._1447 and 47770_._28_._peg_._1448 and 47770_._28_._peg_._146 and 47770_._28_._peg_._1480 and 47770_._28_._peg_._1481 and 47770_._28_._peg_._1482 and 47770_._28_._peg_._158 and 47770_._28_._peg_._1608 and 47770_._28_._peg_._162 and 47770_._28_._peg_._169 and 47770_._28_._peg_._170 and 47770_._28_._peg_._172 and 47770_._28_._peg_._173 and 47770_._28_._peg_._174 and 47770_._28_._peg_._175 and 47770_._28_._peg_._176 and 47770_._28_._peg_._177 and 47770_._28_._peg_._178 and 47770_._28_._peg_._179 and 47770_._28_._peg_._180 and 47770_._28_._peg_._181 and 47770_._28_._peg_._182 and 47770_._28_._peg_._183 and 47770_._28_._peg_._184 and 47770_._28_._peg_._185 and 47770_._28_._peg_._187 and 47770_._28_._peg_._188 and 47770_._28_._peg_._189 and 47770_._28_._peg_._190 and 47770_._28_._peg_._191 and 47770_._28_._peg_._192 and 47770_._28_._peg_._196 and 47770_._28_._peg_._197 and 47770_._28_._peg_._198 and 47770_._28_._peg_._200 and 47770_._28_._peg_._2020 and 47770_._28_._peg_._205 and 47770_._28_._peg_._206 and 47770_._28_._peg_._2225 and 47770_._28_._peg_._2226 and 47770_._28_._peg_._223 and 47770_._28_._peg_._224 and 47770_._28_._peg_._2252 and 47770_._28_._peg_._234 and 47770_._28_._peg_._259 and 47770_._28_._peg_._262 and 47770_._28_._peg_._284 and 47770_._28_._peg_._292 and 47770_._28_._peg_._307 and 47770_._28_._peg_._308 and 47770_._28_._peg_._404 and 47770_._28_._peg_._429 and 47770_._28_._peg_._430 and 47770_._28_._peg_._497 and 47770_._28_._peg_._530 and 47770_._28_._peg_._573 and 47770_._28_._peg_._591 and 47770_._28_._peg_._598 and 47770_._28_._peg_._600 and 47770_._28_._peg_._607 and 47770_._28_._peg_._733 and 47770_._28_._peg_._734 and 47770_._28_._peg_._751 and 47770_._28_._peg_._81 and 47770_._28_._peg_._98 | -
rxn08310_c: CDP-diacylglycerol synthetase (n-C16:1) | CTP + 1,2-dihexadec-9-enoyl-sn-glycerol 3-phosphate ⇌ PPi + H+ + CDP-1,2-dihexadec-9-enoylglycerol | cytosol | 2.7.7.41 | 47770_._28_._peg_._492 | -
rxn10224_c: anteisopentadecanoyl-phosphatidate cytidylyltransferase | CTP + 1,2-dianteisopentadecanoyl-sn-glycerol 3-phosphate ⇌ PPi + H+ + CDP-1,2-dianteisopentadecanoylglycerol | cytosol | 2.7.7.41 | 47770_._28_._peg_._492 | -
rxn09989_c: Maltodextrin glucosidase (dextrin) | 5 H2O + Dextrin → 6 D-Glucose | cytosol | - | 47770_._28_._peg_._2061 | -
rxn02737_c: UDPglucosamine 4-epimerase | UDP-glucosamine ⇌ UDP-galactosamine | cytosol | 5.1.3.16 | 47770_._28_._peg_._380 | -
rxn08025_c: Arbutin 6-phosphate glucohydrolase | H2O + Arbutin-6P ⇌ D-glucose-6-phosphate + Quinol | cytosol | 3.2.1.86 | 47770_._28_._peg_._1207 or 47770_._28_._peg_._1951 or 47770_._28_._peg_._2191 or 47770_._28_._peg_._2194 or 47770_._28_._peg_._2201 or 47770_._28_._peg_._886 | -
rxn09992_c: 6-phospho-beta-glucosidase | H2O + Salicin-6P → D-glucose-6-phosphate + Saligenin | cytosol | - | 47770_._28_._peg_._1207 or 47770_._28_._peg_._1951 or 47770_._28_._peg_._2191 or 47770_._28_._peg_._2194 or 47770_._28_._peg_._2201 or 47770_._28_._peg_._886 | -
rxn00265_c: citrate oxaloacetate-lyase (forming acetate from the pro-S carboxymethyl group of citrate) | Citrate ⇌ Acetate + Oxaloacetate | cytosol | 4.1.3.6 | 47770_._28_._peg_._1773 or 47770_._28_._peg_._1774 or 47770_._28_._peg_._1772 | -
rxn01754_c: ATP:erythritol 4-phosphotransferase | ATP + Phycite ⇌ ADP + D-Erythritol 4-phosphate | cytosol | 2.7.1.27 | 47770_._28_._peg_._2066 | -
rxn04132_c: rxn04132 | H2O + 5-Hydroxyisourate → CO2 + H+ + (R)-Allantoin | cytosol | - | - | -
rxn08793_c: L-Lactate dehydrogenase (menaquinone) | L-Lactate + Menaquinone 8 → Pyruvate + Menaquinol 8 | cytosol | 1.1.2.3 | 47770_._28_._peg_._152 or 47770_._28_._peg_._1766 or 47770_._28_._peg_._427 | -
rxn10296_c: anteisopentadecanoyl-lipoteichoic acid synthesis (n=24), linked, unsubstituted | 24 CDPglycerol + Diglucosyl-1,2 dianteisopentadecanoylglycerol ⇌ 24 CMP + 24 H+ + Anteisopentadecanoyllipoteichoic acid (n=24), linked, unsubstituted | cytosol | 2.7.8.12 | 47770_._28_._peg_._1490 | -
rxn10305_c: anteisopentadecanoyl-lipoteichoic acid synthesis (n=24), linked, glucose substituted | 24 UDP-glucose + Anteisopentadecanoyllipoteichoic acid (n=24), linked, unsubstituted ⇌ 24 UDP + Anteisopentadecanoyllipoteichoic acid (n=24), linked, glucose substituted | cytosol | 2.4.1.52 | 47770_._28_._peg_._1495 | -
rxn10323_c: anteisopentadecanoyl-lipoteichoic acid synthesis (n=24), unlinked, D-alanine substituted | 24 ATP + 24 D-Alanine + Anteisopentadecanoyllipoteichoic acid (n=24), linked, unsubstituted → 24 PPi + 24 AMP + 47 H+ + Anteisopentadecanoyllipoteichoic acid (n=24), linked, D-alanine substituted | cytosol | - | 47770_._28_._peg_._2119 | -
rxn06197_c: ATP:protein-L-histidine N(pi)-phosphotransferase | ATP + Protein histidine ⇌ ADP + H+ + Protein N-pros-phosphohistidine | cytosol | 2.7.13.1 | 47770_._28_._peg_._1966 or 47770_._28_._peg_._2063 or 47770_._28_._peg_._352 | -
rxn08312_c: CDP-diacylglycerol synthetase (n-C18:1) | CTP + 1,2-dioctadec-11-enoyl-sn-glycerol 3-phosphate ⇌ PPi + H+ + CDP-1,2-dioctadec-11-enoylglycerol | cytosol | 2.7.7.41 | 47770_._28_._peg_._492 | -
rxn06750_c: rxn06750 | CMP-N-acetylneuraminate + GM2 ⇌ CMP + H+ + GD2 | cytosol | 2.4.99.8 | 47770_._28_._peg_._299 | -
rxn08309_c: CDP-diacylglycerol synthetase (n-C16:0) | CTP + 1,2-dihexadecanoyl-sn-glycerol 3-phosphate ⇌ PPi + H+ + CDP-1,2-dihexadecanoylglycerol | cytosol | 2.7.7.41 | 47770_._28_._peg_._492 | -
rxn06870_c: [Protein]-L-serine epimerase | Protein serine ⇌ [Protein]-D-serine | cytosol | 5.1.1.16 | 47770_._28_._peg_._522 | -
rxn00773_c: ADP:D-ribose-5-phosphate adenylyltransferase | ADP + ribose-5-phosphate ⇌ Phosphate + ADPribose | cytosol | 2.7.7.35 | 47770_._28_._peg_._1497 | -
rxn10295_c: isopentadecanoyl-lipoteichoic acid synthesis (n=24), linked, unsubstituted | 24 CDPglycerol + Diglucosyl-1,2 diisopentadecanoylglycerol ⇌ 24 CMP + 24 H+ + Isopentadecanoyllipoteichoic acid (n=24), linked, unsubstituted | cytosol | 2.7.8.12 | 47770_._28_._peg_._1490 | -
rxn10304_c: isopentadecanoyl-lipoteichoic acid synthesis (n=24), linked, glucose substituted | 24 UDP-glucose + Isopentadecanoyllipoteichoic acid (n=24), linked, unsubstituted ⇌ 24 UDP + Isopentadecanoyllipoteichoic acid (n=24), linked, glucose substituted | cytosol | 2.4.1.52 | 47770_._28_._peg_._1495 | -
rxn10322_c: isopentadecanoyl-lipoteichoic acid synthesis (n=24), unlinked, D-alanine substituted | 24 ATP + 24 D-Alanine + Isopentadecanoyllipoteichoic acid (n=24), linked, unsubstituted → 24 PPi + 24 AMP + 48 H+ + Isopentadecanoyllipoteichoic acid (n=24), linked, D-alanine substituted | cytosol | - | 47770_._28_._peg_._2119 | -
rxn06728_c: CMP-N-acetylneuraminate:alpha-N-acetylneuraminyl-2,3-beta-D-galactoside alpha-2,8-N-acetylneuraminyltransferase | CMP-N-acetylneuraminate + alpha-N-Acetylneuraminyl-2,3-beta-D-galactosyl-R ⇌ CMP + H+ + alpha-N-Acetylneuraminyl-2,8-alpha-N-acetylneuraminyl-2,3-beta-D- galactosyl-R | cytosol | 2.4.99.8 | 47770_._28_._peg_._299 | -
rxn02391_c: Lysolecithin 2,3-acylmutase | 3-Lysolecithin ⇌ 2-Lysolecithin | cytosol | 5.4.1.1 | 47770_._28_._peg_._1943 | -
rxn10223_c: isopentadecanoyl-phosphatidate cytidylyltransferase | CTP + 1,2-diisopentadecanoyl-sn-glycerol 3-phosphate ⇌ PPi + H+ + CDP-1,2-diisopentadecanoylglycerol | cytosol | 2.7.7.41 | 47770_._28_._peg_._492 | -
rxn01241_c: Dihydrolipoamide:NAD+ oxidoreductase | NAD + Dihydrolipoamide ⇌ NADH + H+ + Lipoamide | cytosol | 1.8.1.4 | 47770_._28_._peg_._469 | -
rxn00608_c: 6-phospho-beta-D-glucosyl-(1->4)-D-glucose 6-phosphoglucohydrolase | H2O + cellobiose 6-phoshate → D-Glucose + D-glucose-6-phosphate | cytosol | 3.2.1.86 | (47770_._28_._peg_._1207 or 47770_._28_._peg_._1951 or 47770_._28_._peg_._2191 or 47770_._28_._peg_._2194 or 47770_._28_._peg_._2201 or 47770_._28_._peg_._886) or (47770_._28_._peg_._1207 or 47770_._28_._peg_._1951 or 47770_._28_._peg_._2191 or 47770_._28_._peg_._2194 or 47770_._28_._peg_._2201 or 47770_._28_._peg_._886) | -
rxn10290_c: myristoyl-lipoteichoic acid synthesis (n=24), linked, unsubstituted | 24 CDPglycerol + Diglucosyl-1,2 dimyristoylglycerol ⇌ 24 CMP + 24 H+ + Myristoyllipoteichoic acid (n=24), linked, unsubstituted | cytosol | 2.7.8.12 | 47770_._28_._peg_._1490 | -
rxn10317_c: myristoyl-lipoteichoic acid synthesis (n=24), unlinked, D-alanine substituted | 24 ATP + 24 D-Alanine + Myristoyllipoteichoic acid (n=24), linked, unsubstituted → 24 PPi + 24 AMP + 50 H+ + Myristoyllipoteichoic acid (n=24), linked, D-alanine substituted | cytosol | - | 47770_._28_._peg_._2119 | -
rxn10299_c: myristoyl-lipoteichoic acid synthesis (n=24), linked, glucose substituted | 24 UDP-glucose + Myristoyllipoteichoic acid (n=24), linked, unsubstituted ⇌ 24 UDP + Myristoyllipoteichoic acid (n=24), linked, glucose substituted | cytosol | 2.4.1.52 | 47770_._28_._peg_._1495 | -
rxn03409_c: Undecaprenyl-diphospho-N-acetylmuramoyl-(N-acetylglucosamine)- | ATP + NH3 + Undecaprenyl-diphospho-N-acetylmuramoyl--N-acetylglucosamine-L-ala-D-glu-meso-2-6-diaminopimeloyl-D-ala-D-ala → ADP + Phosphate + H+ + Undecaprenyl-diphospho-N-acetylmuramoyl-(N-acetylglucosamine)-L-alanyl-D-glutaminyl-meso-2,6-diaminopimeloyl-D-alanyl-D-alanine | cytosol | 6.3.1.2 | 47770_._28_._peg_._397 | -
rxn10192_c: CDP-glycerol:poly(glycerophosphate) glycerophosphotransferase | 45 CDPglycerol + N-Acetyl-beta-D-mannosaminyl-1,4-N-acetyl-D- glucosaminyldiphosphoundecaprenol ⇌ 45 CMP + 45 H+ + Prenol-45n teichoic acid | cytosol | 2.7.8.12 | 47770_._28_._peg_._1490 and 47770_._28_._peg_._1490 | -
rxn10193_c: Poly(glycerol-phosphate) alpha-glucosyltransferase | 45 UDP-glucose + Prenol-45n teichoic acid ⇌ 45 UDP + Prenol-45n teichoic acid-glucose substituted | cytosol | 2.4.1.52 | 47770_._28_._peg_._1495 | -
rxn10191_c: D-alanine-poly(phosphoribitol) ligase | 45 ATP + 45 D-Alanine + Prenol-45n teichoic acid → 45 PPi + 45 AMP + 90 H+ + Prenol-45n teichoic acid-alanine substituted | cytosol | 6.1.1.13 | 47770_._28_._peg_._2119 and 47770_._28_._peg_._2121 and 47770_._28_._peg_._2122 | -
rxn10052_c: adenylate kinase (Inorganic triphosphate) | AMP + Triphosphate ⇌ ADP + PPi | cytosol | - | 47770_._28_._peg_._194 | -
rxn04133_c: rxn04133 | H2O + 5-Hydroxyisourate → CO2 + H+ + Allantoin | cytosol | - | - | -
rxn10289_c: palmitoyl-lipoteichoic acid synthesis (n=24), linked, unsubstituted | 24 CDPglycerol + Diglucosyl-1,2 dipalmitoylglycerol ⇌ 24 CMP + 24 H+ + Palmitoyllipoteichoic acid (n=24), linked, unsubstituted | cytosol | 2.7.8.12 | 47770_._28_._peg_._1490 | -
rxn10298_c: palmitoyl-lipoteichoic acid synthesis (n=24), linked, glucose substituted | 24 UDP-glucose + Palmitoyllipoteichoic acid (n=24), linked, unsubstituted ⇌ 24 UDP + Palmitoyllipoteichoic acid (n=24), linked, glucose substituted | cytosol | 2.4.1.52 | 47770_._28_._peg_._1495 | -
rxn10316_c: palmitoyl-lipoteichoic acid synthesis (n=24), unlinked, D-alanine substituted | 24 ATP + 24 D-Alanine + Palmitoyllipoteichoic acid (n=24), linked, unsubstituted → 24 PPi + 24 AMP + 48 H+ + Palmitoyllipoteichoic acid (n=24), linked, D-alanine substituted | cytosol | - | 47770_._28_._peg_._2119 | -
rxn09296_c: hydrogen peroxide reductase (thioredoxin) | H2O2 + trdrd → 2 H2O + trdox | cytosol | 1.11.1.- | Thioredoxin | -
rxn00950_c: Cystathionine L-homocysteine-lyase (deaminating) | H2O + Cystathionine → NH3 + Pyruvate + Homocysteine | cytosol | 4.4.1.8 | 47770_._28_._peg_._1319 | -
rxn08307_c: CDP-diacylglycerol synthetase (n-C14:0) | CTP + 1,2-ditetradecanoyl-sn-glycerol 3-phosphate ⇌ PPi + H+ + CDP-1,2-ditetradecanoylglycerol | cytosol | 2.7.7.41 | 47770_._28_._peg_._492 | -
rxn06517_c: S-Alkyl-L-cysteine S-oxide alkyl-sulfenate-lyase | S-Alkyl-L-cysteine S-oxide ⇌ Dehydroalanine + Alkyl sulfenate | cytosol | 4.4.1.4 | 47770_._28_._peg_._1319 | -
rxn00905_c: 2-dehydropantoate formaldehyde-lyase (3-methyl-2-oxobutanoate-forming) | 2-Dehydropantoate ⇌ Formaldehyde + 3-Methyl-2-oxobutanoate | cytosol | 2.1.2.11, 4.1.2.12 | 47770_._28_._peg_._1647 | -
rxn03618_c: formaldehyde:NAD+ oxidoreductase (mycothiol-formylating) | NAD + Formaldehyde + Mycothiol ⇌ NADH + H+ + S-Formylmycothiol | cytosol | 1.2.1.-, 1.2.1.66 | 47770_._28_._peg_._2208 | -
rxn08843_c: Lysophospholipase L2 (2-acylglycerophosphoethanolamine, n-C18:0) | H+ + Glycerophosphoethanolamine + ocdca → H2O + 2-Acyl-sn-glycero-3-phosphoethanolamine (n-C18:0) | cytosol | 3.1.1.5 | - | -
rxn09135_c: Phospholipase A1 (phosphatidylethanolamine, n-C18:0) (periplasm) | H+ + ocdca + 2-Acyl-sn-glycero-3-phosphoethanolamine (n-C18:0) → H2O + phosphatidylethanolamine dioctadecanoyl | cytosol | 3.1.1.32 | - | -
rxn00137_c: Adenosine 3',5'-bisphosphate 3'-phosphohydrolase | H2O + Adenosine 3-5-bisphosphate → Phosphate + AMP | cytosol | 3.1.3.7 | - | -
rxn08815_c: Lysophospholipase L1 (2-acylglycerophosphoglycerol, n-C18:0) (periplasm) | H+ + ocdca + Glycerophosphoglycerol → H2O + 1-Acyl-sn-glycero-3-phosphoglycerol octadecanoyl | cytosol | 3.1.1.5 | - | -
rxn09163_c: Phospholipase A2 (phosphatidylglycerol, n-C18:0) (periplasm) | H+ + ocdca + 1-Acyl-sn-glycero-3-phosphoglycerol octadecanoyl → H2O + Phosphatidylglycerol dioctadecanoyl | cytosol | 3.1.1.4 | - | -
rxn10336_c: stearoyl-cardiolipin synthase | 2 Phosphatidylglycerol dioctadecanoyl → Glycerol + Stearoylcardiolipin (B. subtilis) | cytosol | - | - | -
rxn03891_c: trans-hexaprenyltranstransferase | Isopentenyldiphosphate + all-trans-Hexaprenyl diphosphate → PPi + H+ + all-trans-Heptaprenyl diphosphate | cytosol | 2.5.1.-, 2.5.1.30 | - | -
rxn12008_c: rxn12008 | Isopentenyldiphosphate + all-trans-Heptaprenyl diphosphate → PPi + H+ + Farnesylfarnesylgeraniol | cytosol | 2.5.1.- | - | -
rxn12224_c: 2-octaprenyl-6-methoxyphenol hydroxylase | O2 + 2-Octaprenyl-6-methoxyphenol → H2O + 2-Octaprenyl-6-methoxy-1,4-benzoquinone | cytosol | - | - | -
rxn13661_c: S-adenosylmethione:2-demthylmenaquinone methyltransferase (menaquinone 7) | S-Adenosyl-homocysteine + H+ + Menaquinone 7 → S-Adenosyl-L-methionine + 2dmmq7 | cytosol | - | - | -
rxn05267_c: 1,4-dihydroxy-2-naphthoate octaprenyltransferase | NADH + CO2 + PPi + H+ + 2dmmq7 → NAD + 1-4-Dihydroxy-2-naphthoate + all-trans-Heptaprenyl diphosphate | cytosol | - | - | -
rxn10197_c: TECA4S | H2O + 30 UDP-glucose + 30 UDP-N-acetyl-D-galactosamine → 30 UDP + 30 H+ + 30 UMP + tcam | cytosol | - | - | -
rxn12225_c: 2-octaprenylphenol hydroxylase | O2 + 2 2-Octaprenylphenol → 2 2-Octaprenyl-6-hydroxyphenol | cytosol | - | - | -
rxn05384_c: 3-methylbutanoyl-ACP:malonyl-[acyl-carrier-protein] C-acyltransferase (decarboxylating) | Malonyl-acyl-carrierprotein- + isovaleryl-ACP → CO2 + ACP + 5-methyl-3-oxo-hexanoyl-ACP | cytosol | 2.3.1.0 | - | -
rxn05383_c: 3-methylbutanoyl-CoA:[acyl-carrier-protein] transferase | Isovaleryl-CoA + ACP → CoA + H+ + isovaleryl-ACP | cytosol | 2.3.1.0 | - | -
rxn10954_c: Fatty acid biosynthesis (n-C18:0) | 8 H2O + 16 NADP + 7 CO2 + 7 ACP + Octadecanoyl-ACP → 16 NADPH + 15 H+ + Acetoacetyl-ACP + 7 Malonyl-acyl-carrierprotein- | cytosol | - | - | -
rxn05379_c: 12-methyl-tetra-decanoyl-ACP:malonyl-[acyl-carrier-protein] C-acyltransferase (decarboxylating) | Malonyl-acyl-carrierprotein- + 12-methyl-tetra-decanoyl-ACP → CO2 + ACP + 14-methyl-3-oxo-hexa-decanoyl-ACP | cytosol | 2.3.1.0 | - | -
rxn05358_c: 2-methylbutanoyl-CoA:[acyl-carrier-protein] transferase | 2-Methylbutyryl-CoA + ACP → CoA + H+ + 2-methylbutyryl-ACP | cytosol | 2.3.1.0 | - | -
rxn05359_c: 4-methyl-3-oxo-hexanoyl-ACP:malonyl-[acyl-carrier-protein] C-acyltransferase (decarboxylating) | Malonyl-acyl-carrierprotein- + 2-methylbutyryl-ACP → CO2 + ACP + 4-methyl-3-oxo-hexanoyl-ACP | cytosol | 2.3.1.0 | - | -
rxn05360_c: 4-methyl-3-oxo-hexanoyl-ACP:NADP+ oxidoreductase | NADPH + H+ + 4-methyl-3-oxo-hexanoyl-ACP → NADP + 4-methyl-3-hydroxy-hexanoyl-ACP | cytosol | 1.1.1.0 | - | -
rxn05361_c: 4-methyl-3-hydroxy-hexanoyl-ACP hydro-lyase | 4-methyl-3-hydroxy-hexanoyl-ACP → H2O + 4-methyl-trans-hex-2-enoyl-ACP | cytosol | 4.2.1.0 | - | -
rxn05433_c: 4-methyl-trans-hex-2-enoyl-ACP:NAD+ oxidoreductase (A-specific) | NADH + H+ + 4-methyl-trans-hex-2-enoyl-ACP → NAD + 4-methyl-hexanoyl-ACP | cytosol | 1.3.1.0 | - | -
rxn05363_c: 4-methyl-hexanoyl-ACP:malonyl-[acyl-carrier-protein] C-acyltransferase (decarboxylating) | Malonyl-acyl-carrierprotein- + 4-methyl-hexanoyl-ACP → CO2 + ACP + 6-methyl-3-oxo-octanoyl-ACP | cytosol | 2.3.1.0 | - | -
rxn05364_c: 6-methyl-3-oxo-octanoyl-ACP:NADP+ oxidoreductase | NADPH + H+ + 6-methyl-3-oxo-octanoyl-ACP → NADP + 6-methyl-3-hydroxy-octanoyl-ACP | cytosol | 1.1.1.0 | - | -
rxn05365_c: 6-methyl-3-hydroxy-octanoyl-ACP hydro-lyase | 6-methyl-3-hydroxy-octanoyl-ACP → H2O + 6-methyl-trans-oct-2-enoyl-ACP | cytosol | 4.2.1.0 | - | -
rxn05434_c: 6-methyl-trans-oct-2-enoyl-ACP:NAD+ oxidoreductase (A-specific) | NADH + H+ + 6-methyl-trans-oct-2-enoyl-ACP → NAD + 6-methyl-octanoyl-ACP | cytosol | 1.3.1.0 | - | -
rxn05367_c: 6-methyl-octanoyl-ACP:malonyl-[acyl-carrier-protein] C-acyltransferase (decarboxylating) | Malonyl-acyl-carrierprotein- + 6-methyl-octanoyl-ACP → CO2 + ACP + 8-methyl-3-oxo-decanoyl-ACP | cytosol | 2.3.1.0 | - | -
rxn05368_c: 8-methyl-3-oxo-decanoyl-ACP:NADP+ oxidoreductase | NADPH + H+ + 8-methyl-3-oxo-decanoyl-ACP → NADP + 8-methyl-3-hydroxy-decanoyl-ACP | cytosol | 1.1.1.0 | - | -
rxn05369_c: 8-methyl-3-hydroxy-decanoyl-ACP hydro-lyase | 8-methyl-3-hydroxy-decanoyl-ACP → H2O + 8-methyl-trans-dec-2-enoyl-ACP | cytosol | 4.2.1.0 | - | -
rxn05370_c: 8-methyl-trans-dec-2-enoyl-ACP:NADP+ oxidoreductase (A-specific) | NADPH + H+ + 8-methyl-trans-dec-2-enoyl-ACP → NADP + 8-methyl-decanoyl-ACP | cytosol | 1.3.1.0 | - | -
rxn05371_c: 8-methyl-decanoyl-ACP:malonyl-[acyl-carrier-protein] C-acyltransferase (decarboxylating) | Malonyl-acyl-carrierprotein- + 8-methyl-decanoyl-ACP → CO2 + ACP + 10-methyl-3-oxo-dodecanoyl-ACP | cytosol | 2.3.1.0 | - | -
rxn05372_c: 10-methyl-3-oxo-dodecanoyl-ACP:NADP+ oxidoreductase | NADPH + H+ + 10-methyl-3-oxo-dodecanoyl-ACP → NADP + 10-methyl-3-hydroxy-dodecanoyl-ACP | cytosol | 1.1.1.0 | - | -
rxn05373_c: 10-methyl-3-hydroxy-dodecanoyl-ACP hydro-lyase | 10-methyl-3-hydroxy-dodecanoyl-ACP → H2O + 10-methyl-trans-dodec-2-enoyl-ACP | cytosol | 4.2.1.0 | - | -
rxn05436_c: 10-methyl-trans-dodec-2-enoyl-ACP:NAD+ oxidoreductase (A-specific) | NADH + H+ + 10-methyl-trans-dodec-2-enoyl-ACP → NAD + 10-methyl-dodecanoyl-ACP | cytosol | 1.3.1.0 | - | -
rxn05375_c: 10-methyl-dodecanoyl-ACP:malonyl-[acyl-carrier-protein] C-acyltransferase (decarboxylating) | Malonyl-acyl-carrierprotein- + 10-methyl-dodecanoyl-ACP → CO2 + ACP + 12-methyl-3-oxo-tetra-decanoyl-ACP | cytosol | 2.3.1.0 | - | -
rxn05376_c: 12-methyl-3-oxo-tetra-decanoyl-ACP:NADP+ oxidoreductase | NADPH + H+ + 12-methyl-3-oxo-tetra-decanoyl-ACP → NADP + 12-methyl-3-hydroxy-tetra-decanoyl-ACP | cytosol | 1.1.1.0 | - | -
rxn05377_c: 12-methyl-3-hydroxy-tetra-decanoyl-ACP hydro-lyase | 12-methyl-3-hydroxy-tetra-decanoyl-ACP → H2O + 12-methyl-trans-tetra-dec-2-enoyl-ACP | cytosol | 4.2.1.0 | - | -
rxn05378_c: 12-methyl-trans-tetra-dec-2-enoyl-ACP:NADP+ oxidoreductase (A-specific) | NADPH + H+ + 12-methyl-trans-tetra-dec-2-enoyl-ACP → NADP + 12-methyl-tetra-decanoyl-ACP | cytosol | 1.3.1.0 | - | -
rxn05380_c: 14-methyl-3-oxo-hexa-decanoyl-ACP:NADP+ oxidoreductase | NADPH + H+ + 14-methyl-3-oxo-hexa-decanoyl-ACP → NADP + 14-methyl-3-hydroxy-hexa-decanoyl-ACP | cytosol | 1.1.1.0 | - | -
rxn05381_c: 14-methyl-3-hydroxy-hexa-decanoyl-ACP hydro-lyase | 14-methyl-3-hydroxy-hexa-decanoyl-ACP → H2O + 14-methyl-trans-hexa-dec-2-enoyl-ACP | cytosol | 4.2.1.0 | - | -
rxn05382_c: 14-methyl-trans-hexa-dec-2-enoyl-ACP:NADP+ oxidoreductase (A-specific) | NADPH + H+ + 14-methyl-trans-hexa-dec-2-enoyl-ACP → NADP + 14-methyl-hexa-decanoyl-ACP | cytosol | 1.3.1.0 | - | -
rxn05452_c: 14-methyl-hexa-decanoyl-ACP:[acyl-carrier-protein] transferase | CoA + 2 H+ + 14-methyl-hexa-decanoyl-ACP → fa12coa + ACP | cytosol | 2.3.1.0 | - | -
rxn05404_c: 13-methyl-tetra-decanoyl-ACP:malonyl-[acyl-carrier-protein] C-acyltransferase (decarboxylating) | Malonyl-acyl-carrierprotein- + 13-methyl-tetra-decanoyl-ACP → CO2 + ACP + 15-methyl-3-oxo-hexa-decanoyl-ACP | cytosol | 2.3.1.0 | - | -
rxn05405_c: 15-methyl-3-oxo-hexa-decanoyl-ACP:NADP+ oxidoreductase | NADPH + H+ + 15-methyl-3-oxo-hexa-decanoyl-ACP → NADP + 15-methyl-3-hydroxy-hexa-decanoyl-ACP | cytosol | 1.1.1.0 | - | -
rxn05406_c: 15-methyl-3-hydroxy-hexa-decanoyl-ACP hydro-lyase | 15-methyl-3-hydroxy-hexa-decanoyl-ACP → H2O + 15-methyl-trans-hexa-dec-2-enoyl-ACP | cytosol | 4.2.1.0 | - | -
rxn05407_c: 15-methyl-trans-hexa-dec-2-enoyl-ACP:NADP+ oxidoreductase (A-specific) | NADPH + H+ + 15-methyl-trans-hexa-dec-2-enoyl-ACP → NADP + 15-methyl-hexa-decanoyl-ACP | cytosol | 1.3.1.0 | - | -
rxn05454_c: 15-methyl-hexa-decanoyl-ACP:[acyl-carrier-protein] transferase | CoA + 2 H+ + 15-methyl-hexa-decanoyl-ACP → fa11coa + ACP | cytosol | 2.3.1.0 | - | -
rxn05396_c: 9-methyl-decanoyl-ACP:malonyl-[acyl-carrier-protein] C-acyltransferase (decarboxylating) | Malonyl-acyl-carrierprotein- + 9-methyl-decanoyl-ACP → CO2 + ACP + 11-methyl-3-oxo-dodecanoyl-ACP | cytosol | 2.3.1.0 | - | -
rxn05397_c: 11-methyl-3-oxo-dodecanoyl-ACP:NADP+ oxidoreductase | NADPH + H+ + 11-methyl-3-oxo-dodecanoyl-ACP → NADP + 11-methyl-3-hydroxy-dodecanoyl-ACP | cytosol | 1.1.1.0 | - | -
rxn05398_c: 11-methyl-3-hydroxy-dodecanoyl-ACP hydro-lyase | 11-methyl-3-hydroxy-dodecanoyl-ACP → H2O + 11-methyl-trans-dodec-2-enoyl-ACP | cytosol | 4.2.1.0 | - | -
rxn05442_c: 11-methyl-trans-dodec-2-enoyl-ACP:NAD+ oxidoreductase (A-specific) | NADH + H+ + 11-methyl-trans-dodec-2-enoyl-ACP → NAD + 11-methyl-dodecanoyl-ACP | cytosol | 1.3.1.0 | - | -
rxn05400_c: 11-methyl-dodecanoyl-ACP:malonyl-[acyl-carrier-protein] C-acyltransferase (decarboxylating) | Malonyl-acyl-carrierprotein- + 11-methyl-dodecanoyl-ACP → CO2 + ACP + 13-methyl-3-oxo-tetra-decanoyl-ACP | cytosol | 2.3.1.0 | - | -
rxn05401_c: 13-methyl-3-oxo-tetra-decanoyl-ACP:NADP+ oxidoreductase | NADPH + H+ + 13-methyl-3-oxo-tetra-decanoyl-ACP → NADP + 13-methyl-3-hydroxy-tetra-decanoyl-ACP | cytosol | 1.1.1.0 | - | -
rxn05402_c: 13-methyl-3-hydroxy-tetra-decanoyl-ACP hydro-lyase | 13-methyl-3-hydroxy-tetra-decanoyl-ACP → H2O + 13-methyl-trans-tetra-dec-2-enoyl-ACP | cytosol | 4.2.1.0 | - | -
rxn05443_c: 13-methyl-trans-tetra-dec-2-enoyl-ACP:NAD+ oxidoreductase (A-specific) | NADH + H+ + 13-methyl-trans-tetra-dec-2-enoyl-ACP → NAD + 13-methyl-tetra-decanoyl-ACP | cytosol | 1.3.1.0 | - | -
rxn05388_c: 5-methyl-hexanoyl-ACP:malonyl-[acyl-carrier-protein] C-acyltransferase (decarboxylating) | Malonyl-acyl-carrierprotein- + 5-methyl-hexanoyl-ACP → CO2 + ACP + 7-methyl-3-oxo-octanoyl-ACP | cytosol | 2.3.1.0 | - | -
rxn05389_c: 7-methyl-3-oxo-octanoyl-ACP:NADP+ oxidoreductase | NADPH + H+ + 7-methyl-3-oxo-octanoyl-ACP → NADP + 7-methyl-3-hydroxy-octanoyl-ACP | cytosol | 1.1.1.0 | - | -
rxn05390_c: 7-methyl-3-hydroxy-octanoyl-ACP hydro-lyase | 7-methyl-3-hydroxy-octanoyl-ACP → H2O + 7-methyl-trans-oct-2-enoyl-ACP | cytosol | 4.2.1.0 | - | -
rxn05440_c: 7-methyl-trans-oct-2-enoyl-ACP:NAD+ oxidoreductase (A-specific) | NADH + H+ + 7-methyl-trans-oct-2-enoyl-ACP → NAD + 7-methyl-octanoyl-ACP | cytosol | 1.3.1.0 | - | -
rxn05392_c: 7-methyl-octanoyl-ACP:malonyl-[acyl-carrier-protein] C-acyltransferase (decarboxylating) | Malonyl-acyl-carrierprotein- + 7-methyl-octanoyl-ACP → CO2 + ACP + 9-methyl-3-oxo-decanoyl-ACP | cytosol | 2.3.1.0 | - | -
rxn05393_c: 9-methyl-3-oxo-decanoyl-ACP:NADP+ oxidoreductase | NADPH + H+ + 9-methyl-3-oxo-decanoyl-ACP → NADP + 9-methyl-3-hydroxy-decanoyl-ACP | cytosol | 1.1.1.0 | - | -
rxn05394_c: 9-methyl-3-hydroxy-decanoyl-ACP hydro-lyase | 9-methyl-3-hydroxy-decanoyl-ACP → H2O + 9-methyl-trans-dec-2-enoyl-ACP | cytosol | 4.2.1.0 | - | -
rxn05441_c: 9-methyl-trans-dec-2-enoyl-ACP:NAD+ oxidoreductase (A-specific) | NADH + H+ + 9-methyl-trans-dec-2-enoyl-ACP → NAD + 9-methyl-decanoyl-ACP | cytosol | 1.3.1.0 | - | -
rxn05385_c: 5-methyl-3-oxo-hexanoyl-ACP:NADP+ oxidoreductase | NADPH + H+ + 5-methyl-3-oxo-hexanoyl-ACP → NADP + 5-methyl-3-hydroxy-hexanoyl-ACP | cytosol | 1.1.1.0 | - | -
rxn05386_c: 5-methyl-3-hydroxy-hexanoyl-ACP hydro-lyase | 5-methyl-3-hydroxy-hexanoyl-ACP → H2O + 5-methyl-trans-hex-2-enoyl-ACP | cytosol | 4.2.1.0 | - | -
rxn05439_c: 5-methyl-trans-hex-2-enoyl-ACP:NAD+ oxidoreductase (A-specific) | NADH + H+ + 5-methyl-trans-hex-2-enoyl-ACP → NAD + 5-methyl-hexanoyl-ACP | cytosol | 1.3.1.0 | - | -